One subsystem of bin31_IDBA_re-assembly_contigs.fa_assembly.RAST.mdl (vicru93/Community-scale-metabolic-modelling-in-AD), a genome-scale metabolic model of an organism or community that the file does not name: 3 reactions and 9 genes.
The model file names no subsystems; reactions are grouped by the subsystem or pathway that their identifiers have in BiGG, VMH, KEGG or MetaCyc, so a group may be only a fragment of its pathway.

reaction | equation | compartment | EC | gene rule | PMID
acetaldehyde:NAD+ oxidoreductase (CoA-acetylating) | NAD + CoA + Acetaldehyde <-> NADH + Acetyl-CoA + H+ | cytosol | 1.2.1.10 | bin31_IDBA_re-assembly_contigs.fa_assembly.RAST.CDS.16 | -
Phenylacetate:CoA ligase | ATP + CoA + PACT -> PPi + AMP + 2 H+ + Phenylacetyl-CoA | cytosol | 6.2.1.30 | bin31_IDBA_re-assembly_contigs.fa_assembly.RAST.CDS.1638_mRNA and bin31_IDBA_re-assembly_contigs.fa_assembly.RAST.CDS.1638 | -
L-Phenylalanine:2-oxoglutarate aminotransferase | 2-Oxoglutarate + L-Phenylalanine <-> L-Glutamate + Phenylpyruvate | cytosol | 2.6.1.5, 2.6.1.57, 2.6.1.1, 2.6.1.58, 2.6.1.9 | (bin31_IDBA_re-assembly_contigs.fa_assembly.RAST.CDS.1974_mRNA and bin31_IDBA_re-assembly_contigs.fa_assembly.RAST.CDS.1974 and bin31_IDBA_re-assembly_contigs.fa_assembly.RAST.CDS.955_mRNA and bin31_IDBA_re-assembly_contigs.fa_assembly.RAST.CDS.955) or (bin31_IDBA_re-assembly_contigs.fa_assembly.RAST.CDS.1794 and bin31_IDBA_re-assembly_contigs.fa_assembly.RAST.CDS.1794_mRNA) | -

Subsystem: Phenylalanine metabolism